Exchange/demand reaction in Streptococcus pneumoniae 5787 06
Subsystem of AGORA2 Streptococcus pneumoniae 5787 06, a genome-scale metabolic model of Streptococcus pneumoniae 5787 06, version 2.01. It holds 156 reactions and 109 genes.

1. Demand for ATP, Cytosolic
   ATP + Water => ADP + proton + hydrogenphosphate  (cytosol)

2. DNA replication
   => DNA replication  (cytosol)
   Genes: SPAR125_RS08950 and SPAR125_RS11025 and SPAR125_RS06915 and SPAR125_RS08455 and SPAR125_RS05600 and SPAR125_RS06655 and SPAR125_RS07260 and SPAR125_RS08815 and SPAR125_RS07935 and unknown gene and SPAR125_RS10240 and SPAR125_RS09025 and SPAR125_RS13910 and SPAR125_RS06850 and SPAR125_RS06840 and SPAR125_RS13905 and SPAR125_RS11870 and SPAR125_RS07055 and SPAR125_RS08435 and SPAR125_RS11160 and unknown gene and SPAR125_RS06400 and SPAR125_RS11865

3. Protein biosynthesis
   => Protein biosynthesis  (cytosol)
   Genes: SPAR125_RS04310 and SPAR125_RS04300 and SPAR125_RS04335 and SPAR125_RS04420 and SPAR125_RS05830 and SPAR125_RS09920 and SPAR125_RS04365 and SPAR125_RS10250 and SPAR125_RS08365 and SPAR125_RS08320 and SPAR125_RS13255 and SPAR125_RS06450 and SPAR125_RS04350 and SPAR125_RS09345 and SPAR125_RS04610 and SPAR125_RS10245 and SPAR125_RS05340 and SPAR125_RS11155 and SPAR125_RS05345 and SPAR125_RS04375 and SPAR125_RS04425 and SPAR125_RS04615 and SPAR125_RS03325 and SPAR125_RS03775 and SPAR125_RS09495 and SPAR125_RS06540 and SPAR125_RS04540 and SPAR125_RS13825 and SPAR125_RS04390 and SPAR125_RS06765 and SPAR125_RS07400 and SPAR125_RS09630 and (SPAR125_RS12720 or SPAR125_RS13360) and SPAR125_RS08275 and SPAR125_RS13180 and SPAR125_RS07395 and SPAR125_RS03285 and SPAR125_RS06170 and SPAR125_RS04400 and SPAR125_RS13755 and SPAR125_RS08310 and SPAR125_RS08410 and SPAR125_RS04340 and SPAR125_RS04385 and SPAR125_RS10620 and SPAR125_RS04370 and SPAR125_RS10235 and SPAR125_RS13955 and SPAR125_RS04315 and SPAR125_RS04355 and SPAR125_RS04325 and SPAR125_RS09200 and SPAR125_RS09170 and SPAR125_RS13355 and SPAR125_RS04750 and SPAR125_RS04320 and SPAR125_RS10770 and SPAR125_RS10600 and SPAR125_RS04380 and SPAR125_RS05230 and SPAR125_RS09915 and unknown gene and SPAR125_RS04395 and SPAR125_RS04440 and SPAR125_RS04305 and SPAR125_RS04330 and SPAR125_RS12530 and SPAR125_RS05335 and SPAR125_RS04745 and SPAR125_RS05360 and SPAR125_RS04360 and SPAR125_RS09350 and SPAR125_RS04430 and SPAR125_RS04345 and SPAR125_RS13695 and SPAR125_RS13295 and SPAR125_RS08400

4. RNA transcription
   => RNA transcription  (cytosol)
   Genes: unknown gene and SPAR125_RS08205 and SPAR125_RS04435 and SPAR125_RS07940 and SPAR125_RS12870 and SPAR125_RS12375 and SPAR125_RS08850 and SPAR125_RS12370 and SPAR125_RS08955 and unknown gene and SPAR125_RS06470 and SPAR125_RS10330 and SPAR125_RS08855

Boundary reactions, cytosol, leaves the system: 4-Hydroxy-benzyl alcohol; 5-deoxyribose; 5-Methylthio-D-ribose; Hydroquinone; Sodium; Ubiquinol-8; teichuronic acid (GlcA + GalNac, 45 repeating unit).

Boundary reactions, cytosol, both ways: 4,5-dihydroxy-2,3-pentanedione; Produced biomass; Peptidoglycan polymer (n-1 subunits).

Boundary reactions, extracellular space, both ways: meso-2,6-Diaminoheptanedioate; 4-Aminobenzoate; 4-Amino-5-hydroxymethyl-2-methylpyrimidine; 7-Aminoclonazepam; Tyr-194 of apo-glycogenin protein (primer for glycogen synthesis); Acetate; Acetaldehyde; N-acetyl-D-glucosamine; N-acetylneuraminate; Adenine; Adenosylcobalamin; L-alanine; L-alanyl-L-aspartate; L-alanyl-L-glutamine; L-alanyl-L-glutamate; L-alanylglycine; L-alanyl-L-histidine; L-alanyl-L-leucine; L-alanyl-L-threonine; 7-Amino Nitrozepam; L-arabinose; Arbutin; L-arginine; L-asparagine; L-aspartate; Biotin; calcium(2+); Cadmium; cellobiose; L-cysteinylglycine; Chloramphenicol; Chloride; Carbon dioxide; Co2+; Cu2+; L-cysteine; Clonazepam; Gemcitabine; 2,2-Difluorodeoxyuridine; Ethanol; formaldehyde; Fe2+; Fe3+; Folate; Formate; D-Fructose; D-Galactose; galactitol; D-Glucosamine; glycolaldehyde; D-glucose; D-glucuronate; L-glutamine; L-glutamate; Glycine; Glycyl-L-asparagine; Glycyl-L-aspartate; glycine betaine; Glycerol; Gly-Cys; Glycyl-L-glutamine; Glycyl-L-glutamate; glycogen, structure 2 (glycogenin-1,6-{7[1,4-Glc], 4[1,4-Glc]}); glycogen, structure 4 (glycogenin-1,6-{2[1,4-Glc], [1,4-Glc]}); glycogen, structure 5 (glycogenin-2[1,4-Glc]); Glycylleucine; Glycyl-L-methionine; Glycylphenylalanine; Glycylproline; Glycyl-L-tyrosine; proton; Water; hyaluronan; hyaluronan degradation product 1; hyaluronan biosynthesis, precursor 1; Hg2+; L-histidine; L-isoleucine; Chicory inulin; potassium; Kestose (2 fru, 1 glc inulin-type fructo-oligosaccharide); Kestopentaose (4 fru, 1 glc inulin-type fructo-oligosaccharide); Kestotetraose (3 fru, 1 glc inulin-type fructo-oligosaccharide); L-lactate; Lactulose; Lactose; L-leucine; L-lysine; Maltose; Maltohexaose; maltotriose; D-Mannose; mannotriose (beta-1,4); D-Methionine; L-methionine; L-methionyl-L-alanine; L-methionine-R-sulfoxide; L-Methionine Sulfoxide; magnesium; Mn2+; D-Mannitol; Menaquinone 7; Sodium; Nicotinate; Nicotinamide; Nitrosochloramphenicol; Ammonium; NMN; Nitrate; Nitrazepam, Benzalin, Neozepam; O2; Ornithine; Lead; L-phenylalanine; Protoheme; hydrogenphosphate; (R)-Pantothenate; L-proline; Putrescine; Pyridoxine; Raffinose; Riboflavin; Salicin; D-glucitol; sulfate; Spermidine; Stachyose; Succinate; Sucrose; Thiamin; L-threonine; trimethylamine; Trimethylamine N-oxide; Trehalose; L-tryptophan; L-tyrosine; uracil; Urea; L-valine; Xanthine; aldehydo-D-xylose; Zinc.